One subsystem of AGORA2 Escherichia coli P0299438 8, a genome-scale metabolic model of Escherichia coli P0299438 8, version 2.01: 24 reactions and 35 genes.

- Acetaldehyde + CoA + NAD+ ⇌ Acetyl-CoA + H+ + NADH in the cytosol. acetaldehyde dehydrogenase (acetylating) (EC 1.2.1.10), encoded by ECP02994388_RS14925 or ECP02994388_RS08170.
- Acetyl-CoA + Carboxybiotin-carboxyl-carrier protein → Holocarboxylase (biotin covalent bound to Lys residue of apoC) + Malonyl-CoA in the cytosol. Acetyl-CoA:carbon-dioxide ligase (ADP-forming) (EC 6.4.1.2), encoded by ECP02994388_RS02110 and ECP02994388_RS14335.
- Acetyl-CoA + CO2 + Reduced ferredoxin ⇌ CoA + Oxidized ferredoxin + H+ + Pyruvate in the cytosol. Pyruvate-flavodoxin oxidoreductase (EC 1.2.7.-) (EC 1.2.7.1), encoded by ECP02994388_RS08850.
- D-lactate + NAD+ ⇌ H+ + NADH + Pyruvate in the cytosol. D-Lactate Dehydrogenase (EC 1.1.1.28), encoded by ECP02994388_RS13370 or ECP02994388_RS08865.
- CoA + Pyruvate → Acetyl-CoA + Formate in the cytosol. pyruvate formate lyase (EC 2.3.1.54), encoded by (ECP02994388_RS05865 or ECP02994388_RS23800 or ECP02994388_RS18920) or (ECP02994388_RS05870 or ECP02994388_RS23805 or ECP02994388_RS06270).
- Acetyl-CoA + phosphate ⇌ Acetyl phosphate + CoA in the cytosol. phosphotransacetylase (EC 2.3.1.8), encoded by ECP02994388_RS14240.
- Acetate + ATP ⇌ Acetyl phosphate + ADP in the cytosol. acetate kinase (EC 2.7.2.1), encoded by ECP02994388_RS14235 or ECP02994388_RS18925.
- Acetyl phosphate + H2O → Acetate + H+ + phosphate in the cytosol. acylphosphatase (2) (EC 3.6.1.7), encoded by ECP02994388_RS06620.
- Formate + H+ → CO2 + Hydrogen in the cytosol. Formate-hydrogen lyase (EC 1.2.1.2, 1.12.1.2), no gene assigned.
- H2O + Pyruvate + Ubiquinone-8 → Acetate + CO2 + Ubiquinol-8 in the cytosol. pyruvate oxidase (EC 1.2.2.2), encoded by ECP02994388_RS06110.
- CO2 + NADH + Succinyl-CoA → 2-Oxoglutarate + CoA + NAD+ in the cytosol. 2-Oxogluterate synthase (EC 1.2.4.2, 1.8.1.4, 2.3.1.61), encoded by ECP02994388_RS04885 or ECP02994388_RS04890.
- D-Glyceraldehyde + H+ + NADH ⇌ Glycerol + NAD+ in the cytosol. alcohol dehydrogenase (glycerol) (EC 1.1.1.1), encoded by ECP02994388_RS08170 or ECP02994388_RS21535 or ECP02994388_RS21025 or ECP02994388_RS02955 or ECP02994388_RS25410.
- H2O + (S)-lactaldehyde + NAD+ → 2 H+ + L-lactate + NADH in the cytosol. Lactaldehyde Dehydrogenase (EC 1.2.1.22), encoded by ECP02994388_RS21530 or ECP02994388_RS09010.
- 2 Ferricytochrome c + L-lactate → 2 Ferrocytochrome C + 2 H+ + Pyruvate in the cytosol. L-Lactate dehydrogenase, irreversible, encoded by ECP02994388_RS21640.
- L-lactate + Ubiquinone-8 → Pyruvate + Ubiquinol-8 in the cytosol. L-Lactate dehydrogenase (ubiquinone) (EC 1.1.2.3), encoded by ECP02994388_RS21640.
- L-lactate + Menaquinone 8 → Menaquinol 8 + Pyruvate in the cytosol. L-Lactate dehydrogenase (menaquinone) (EC 1.1.2.3), encoded by ECP02994388_RS21640.
- L-malate + NADP+ → CO2 + NADPH + Pyruvate in the cytosol. Malic Enzyme (NADP) (EC 1.1.1.40), encoded by ECP02994388_RS14965.
- H+ + Oxaloacetate + phosphate ⇌ CO2 + H2O + Phosphoenolpyruvate in the cytosol. phosphoenolpyruvate carboxylase, reversible (EC 4.1.1.31), encoded by ECP02994388_RS23825.
- glycerone + Phosphoenolpyruvate → Dihydroxyacetone phosphate + Pyruvate in the cytosol. Dihydroxyacetone phosphotransferase (EC 2.7.1.121), encoded by ECP02994388_RS07925 or ECP02994388_RS07925 or ECP02994388_RS07925 or ECP02994388_RS07930 or ECP02994388_RS07925 or ECP02994388_RS07935.
- Dihydroxyacetone phosphate → methylglyoxal + phosphate in the cytosol. Methylglyoxal Synthase (EC 4.2.3.3), encoded by ECP02994388_RS06590.
- Reduced glutathione + methylglyoxal → (R)-S-lactoylglutathionate(1-) in the cytosol. Lactoylglutathione Lyase (EC 4.4.1.5), encoded by ECP02994388_RS10005.
- H2O + (R)-S-lactoylglutathionate(1-) → Reduced glutathione + H+ + D-lactate in the cytosol. Hydroxyacylglutathione Hydrolase (EC 3.1.2.6), encoded by ECP02994388_RS02255.
- 2 Ferricytochrome c + D-lactate → 2 Ferrocytochrome C + 2 H+ + Pyruvate in the cytosol. D-Lactate dehydrogenase irreversible (EC 1.1.2.4, 1.1.2.5), encoded by ECP02994388_RS13370 or ECP02994388_RS08865.
- D-lactate + Ubiquinone-8 → Pyruvate + Ubiquinol-8 in the cytosol. D-lactate dehydrogenase (EC 1.1.2.4), encoded by ECP02994388_RS08865 or ECP02994388_RS13370.

Genes: ECP02994388_RS14925, ECP02994388_RS08170, ECP02994388_RS02110, ECP02994388_RS14335, ECP02994388_RS14235, ECP02994388_RS18925, ECP02994388_RS06620, ECP02994388_RS04885, ECP02994388_RS04890, ECP02994388_RS21535, ECP02994388_RS21025, ECP02994388_RS02955, ECP02994388_RS25410, ECP02994388_RS07925, ECP02994388_RS07930, ECP02994388_RS07935, ECP02994388_RS13370, ECP02994388_RS08865, ECP02994388_RS02255, ECP02994388_RS21530, ECP02994388_RS09010, ECP02994388_RS10005, ECP02994388_RS21640, ECP02994388_RS14965, ECP02994388_RS06590, ECP02994388_RS05865, ECP02994388_RS23800, ECP02994388_RS18920, ECP02994388_RS05870, ECP02994388_RS23805, ECP02994388_RS06270, ECP02994388_RS08850, ECP02994388_RS06110, ECP02994388_RS23825, ECP02994388_RS14240

Subsystem: Pyruvate metabolism